Degradation of aromatic compounds - Methylobacterium radiodurans
KEGG pathway meti01220
Organism: Methylobacterium radiodurans (Prokaryotes > Bacteria > Alphaproteobacteria > Methylobacterium)
Genes are placed on KEGG's reference pathway by orthology. The organism may not use every step.
Class: Pathway map

[Reactions]
* 2-Hydroxymuconate <=> gamma-Oxalocrotonate (R03966, EC 5.3.2.6). Catalysed by 4-oxalocrotonate tautomerase: DK427_21395.
* 2-Hydroxy-5-methyl-cis,cis-muconate <=> 2-Oxo-5-methyl-cis-muconate (R05389, EC 5.3.2.6). Catalysed by 4-oxalocrotonate tautomerase: DK427_21395.
* trans-Cinnamate => cis-3-(3-Carboxyethenyl)-3,5-cyclohexadiene-1,2-diol. trans-Cinnamate + Oxygen + NADH + H+ <=> cis-3-(3-Carboxyethenyl)-3,5-cyclohexadiene-1,2-diol + NAD+ (R06783, EC 1.14.12.19). Catalysed by 3-phenylpropionate/trans-cinnamate dioxygenase ferredoxin reductase component: DK427_03435.
* trans-3-Hydroxycinnamate => trans-2,3-Dihydroxycinnamate. trans-3-Hydroxycinnamate + Oxygen + NADH + H+ <=> trans-2,3-Dihydroxycinnamate + H2O + NAD+ (R06787, EC 1.14.13.127). Catalysed by 3-(3-hydroxy-phenyl)propionate hydroxylase: DK427_09040.
* 2-Carboxy-2,5-dihydro-5-oxofuran-2-acetate => 2-Oxo-2,3-dihydrofuran-5-acetate. 2-Carboxy-2,5-dihydro-5-oxofuran-2-acetate <=> 2-Oxo-2,3-dihydrofuran-5-acetate + CO2 (R03470, EC 4.1.1.44). Catalysed by 4-carboxymuconolactone decarboxylase: DK427_17495, DK427_22455.
* epsilon-Caprolactone => 6-Hydroxyhexanoic acid. epsilon-Caprolactone + H2O <=> 6-Hydroxyhexanoic acid (R03751, EC 3.1.1.17, 3.1.1.83). Catalysed by gluconolactonase: DK427_09295, DK427_22290, DK427_25145; epsilon-lactone hydrolase: DK427_09555.
* (4R,7R)-4-Isopropenyl-7-methyl-2-oxo-oxepanone => (3R)-6-Hydroxy-3-isopropenyl-heptanoate. (4R,7R)-4-Isopropenyl-7-methyl-2-oxo-oxepanone + H2O <=> (3R)-6-Hydroxy-3-isopropenyl-heptanoate (R06390, EC 3.1.1.83). Catalysed by epsilon-lactone hydrolase: DK427_09555.
* 3-(3-Hydroxyphenyl)propanoic acid => 3-(2,3-Dihydroxyphenyl)propanoate. 3-(3-Hydroxyphenyl)propanoic acid + Oxygen + NADH + H+ <=> 3-(2,3-Dihydroxyphenyl)propanoate + H2O + NAD+ (R06786, EC 1.14.13.127). Catalysed by 3-(3-hydroxy-phenyl)propionate hydroxylase: DK427_09040.
* Phenylpropanoate => cis-3-(Carboxy-ethyl)-3,5-cyclo-hexadiene-1,2-diol. Phenylpropanoate + Oxygen + NADH + H+ <=> cis-3-(Carboxy-ethyl)-3,5-cyclo-hexadiene-1,2-diol + NAD+ (R06782, EC 1.14.12.19). Catalysed by 3-phenylpropionate/trans-cinnamate dioxygenase ferredoxin reductase component: DK427_03435.
